Nitrogen metabolism in Staphylococcus pseudintermedius (strain HKU10-03)
Subsystem of Path2Models BMID000000140548, a genome-scale metabolic model of Staphylococcus pseudintermedius (strain HKU10-03). It holds 18 reactions and 26 genes.
The model assigns no subsystems; reactions are grouped by the KEGG pathway of their KEGG reaction, so a group may be only a fragment of its pathway. Arrows are two-way because the pipeline did not curate directions.

1. L-Glutamate:ammonia ligase (ADP-forming) (MNXR32767_i), EC 6.3.1.2
   H(+) + L-glutamine zwitterion + ADP + phosphate ⇌ NH4(+) + ATP + L-glutamate  (intracellular)
   Genes: SPSINT_1043 or MetaCyc_GH0P_1068_MONOMER

2. L-Glutamate:NADP+ oxidoreductase (transaminating) (MNXR31609_i), EC 1.4.1.13
   H(+) + 2-oxoglutarate + L-glutamine zwitterion + NADPH ⇌ NADP(+) + 2 L-glutamate  (intracellular)
   Genes: SPSINT_0134 or SPSINT_0135 or SPSINT_0645 or MetaCyc_GH0P_134_MONOMER or MetaCyc_GH0P_135_MONOMER

3. L-glutamate:NAD+ oxidoreductase (transaminating) (MNXR31608_i), EC 1.4.1.14
   H(+) + NADH(2-) + 2-oxoglutarate + L-glutamine zwitterion ⇌ NAD(+) + 2 L-glutamate  (intracellular)
   Genes: SPSINT_0134 or SPSINT_0135 or SPSINT_0645

4. L-glutamate:NAD+ oxidoreductase (deaminating) (MNXR32818_i), EC 1.4.1.2, 1.4.1.3, 1.4.1.4
   H2O + NAD(+) + L-glutamate ⇌ H(+) + NADH(2-) + NH4(+) + 2-oxoglutarate  (intracellular)
   Genes: SPSINT_0645 or SPSINT_0134 or SPSINT_0135 or MetaCyc_GH0P_667_MONOMER

5. L-Glutamate:NADP+ oxidoreductase (deaminating) (MNXR33333_i), EC 1.4.1.13, 1.4.1.2, 1.4.1.3, 1.4.1.4
   H2O + NADP(+) + L-glutamate ⇌ H(+) + NH4(+) + 2-oxoglutarate + NADPH  (intracellular)
   Genes: SPSINT_0134 or SPSINT_0135 or SPSINT_0645 or MetaCyc_GH0P_134_MONOMER or MetaCyc_GH0P_135_MONOMER

6. L-glutamate:ferredoxin oxidoreductase (transaminating) (MNXR35431_i), EC 1.4.7.1
   2 H(+) + 2 reduced ferredoxin + 2-oxoglutarate + L-glutamine zwitterion ⇌ 2 oxidized ferredoxin + 2 L-glutamate  (intracellular)
   Genes: MetaCyc_GH0P_1678_MONOMER

7. nitrite:ferredoxin oxidoreductase (MNXR7602_i), EC 1.7.7.2
   nitrite + 2 oxidized ferredoxin + H2O ⇌ 2 reduced ferredoxin + nitrate  (intracellular)
   Genes: SPSINT_2065 or SPSINT_2066 or SPSINT_2067 or SPSINT_2068

8. Ammonia:ferredoxin oxidoreductase (MNXR56716_i), EC 1.7.7.1
   7 H(+) + nitrite + 6 reduced ferredoxin ⇌ NH4(+) + 6 oxidized ferredoxin + 2 H2O  (intracellular)
   Genes: SPSINT_2072 or SPSINT_2073

9. Formamide amidohydrolase (MNXR2273_i), EC 3.5.1.49
   formamide + H2O ⇌ NH4(+) + formate  (intracellular)
   Genes: SPSINT_0638 or MetaCyc_GH0P_660_MONOMER

10. NIRBD-RXN.c (MNXR55793_i), EC 1.6.6.-, 1.7.1.4
   5 H(+) + 3 NADH(2-) + nitrite ⇌ NH4(+) + 2 H2O + 3 NAD(+)  (intracellular)
   Genes: SPSINT_2072 or SPSINT_2073

11. nitrite:NAD+ oxidoreductase (MNXR10236_i), EC 1.17.3.2, 1.7.1.1, 1.7.1.2
   H(+) + NADH(2-) + nitrate ⇌ nitrite + H2O + NAD(+)  (intracellular)
   Genes: SPSINT_2065 or SPSINT_2066 or SPSINT_2067 or SPSINT_2068

12. nitrite:acceptor oxidoreductase (MNXR56726_i), EC 1.7.99.4
   nitrite + H2O + an oxidized electron acceptor ⇌ nitrate + AH2  (intracellular)
   Genes: SPSINT_2065 or SPSINT_2066 or SPSINT_2067 or SPSINT_2068 or MetaCyc_GH0P_2142_MONOMER or MetaCyc_GH0P_2143_MONOMER or MetaCyc_GH0P_2144_MONOMER or MetaCyc_GH0P_2145_MONOMER

13. nitrite:NADP+ oxidoreductase (MNXR6576_i), EC 1.7.1.1, 1.7.1.2, 1.7.1.3
   H(+) + nitrate + NADPH ⇌ nitrite + H2O + NADP(+)  (intracellular)
   Genes: SPSINT_2065 or SPSINT_2066 or SPSINT_2067 or SPSINT_2068

14. Nitrite reductase (NAD(P)H) (MNXR55794_i), EC 1.7.1.4
   5 H(+) + nitrite + 3 NADPH ⇌ NH4(+) + 2 H2O + 3 NADP(+)  (intracellular)
   Genes: SPSINT_2072 or SPSINT_2073 or MetaCyc_GH0P_2149_MONOMER or MetaCyc_GH0P_2150_MONOMER

15. Carbon-dioxide:ammonia ligase (ADP-forming,carbamate-phosphorylating) (MNXR6370_i), EC 6.3.4.16
   3 H(+) + carbamoyl phosphate(2-) + 2 ADP + phosphate ⇌ CO(2) + NH4(+) + H2O + 2 ATP  (intracellular)
   Genes: SPSINT_2399

16. carbonate hydro-lyase (carbon-dioxide-forming) (MNXR2856_i), EC 1.6.5.4, 4.2.1.1
   H(+) + bicarbonate ⇌ CO(2) + H2O  (intracellular)
   Genes: SPSINT_1635 or MetaCyc_GH0P_1698_MONOMER

17. ammonia:ferricytochrome-c oxidoreductase (MNXR16264_i), EC 1.7.2.2
   6 H(+) + nitrite + 6 ferrocytochrome c ⇌ NH4(+) + 2 H2O + 6 ferricytochrome c  (intracellular)
   Genes: SPSINT_2072 or SPSINT_2073

18. ATP:carbamate phosphotransferase (MNXR5992_i), EC 2.7.2.2, 6.3.4.16
   ATP + carbamate ⇌ carbamoyl phosphate(2-) + ADP  (intracellular)
   Genes: SPSINT_2399